Folate metabolism in Marvinbryantia formatexigens I-52, DSM 14469
Subsystem of AGORA 1.03 Marvinbryantia formatexigens I-52, DSM 14469, a genome-scale metabolic model of Marvinbryantia formatexigens I-52, DSM 14469. It holds 23 reactions and 16 genes.

- chorismate + L-glutamine => 4-amino-4-deoxychorismate + L-glutamate(1-) in the cytosol. 4-amino-4-deoxychorismate synthase (EC 2.6.1.85), encoded by 478749.5.peg.2823.
- ATP + Dihydropteroate + L-glutamate(1-) => ADP + 7,8-Dihydrofolate + H+ + phosphate in the cytosol. dihydrofolate synthase (EC 6.3.2.12, 6.3.2.17), encoded by 478749.5.peg.3905 or 478749.5.peg.3923.
- 7,8-Dihydrofolate + NADP+ <=> Folate + NADPH in the cytosol. dihydrofolate reductase, encoded by 478749.5.peg.1807.
- 7,8-Dihydrofolate + H+ + NADPH <=> NADP+ + 5,6,7,8-Tetrahydrofolate in the cytosol. Dihydrofolate Reductase (EC 1.5.1.3), encoded by 478749.5.peg.1807.
- ATP + L-glutamate(1-) + 5,6,7,8-Tetrahydrofolate => ADP + H+ + phosphate + Tetrahydrofolyl-[Glu](2) in the cytosol. TetrahydrofolateL-glutamate gamma-ligase (ADP-forming) (EC 6.3.2.17), encoded by 478749.5.peg.3905 or 478749.5.peg.3923.
- ATP + Formate + 5,6,7,8-Tetrahydrofolate => 10-Formyltetrahydrofolate + ADP + phosphate in the cytosol. Formate-Tetrahydrofolate Ligase, encoded by 478749.5.peg.1194 and 478749.5.peg.2174.
- 10-Formyltetrahydrofolate + ATP + 4 L-glutamate(1-) => 10-formyltetrahydrofolate-[Glu](5) + ADP + 3 H2O + H+ + phosphate in the cytosol. Folylpolyglutamate Synthetase (10Fthf), encoded by 478749.5.peg.3905 or 478749.5.peg.3923.
- H2O + 5,10-Methenyltetrahydrofolate <=> 10-Formyltetrahydrofolate + H+ in the cytosol. Methenyltetrahydrofolate Cyclohydrolase (EC 1.5.1.15, 3.5.4.9), encoded by 478749.5.peg.1192 and 478749.5.peg.1194 and 478749.5.peg.2174.
- 7,8-dihydroneopterin 3-triphosphate(4-) + 3 H2O => Dihydroneopterin + 2 H+ + 3 phosphate in the cytosol. alkaline phosphatase (Dihydroneopterin) (EC 3.1.3.1), encoded by 478749.5.peg.2960 or 478749.5.peg.3907.
- Dihydroneopterin => 2-Amino-4-hydroxy-6-hydroxymethyl-7,8-dihydropteridine + glycolaldehyde in the cytosol. dihydroneopterin aldolase, encoded by 478749.5.peg.3909.
- 2-Amino-4-hydroxy-6-hydroxymethyl-7,8-dihydropteridine + 4-Aminobenzoate => Dihydropteroate + H2O in the cytosol. dihydropteroate synthase, encoded by 478749.5.peg.3908.
- 2-Amino-4-hydroxy-6-hydroxymethyl-7,8-dihydropteridine + ATP => 2-Amino-4-hydroxy-6-hydroxymethyl-7,8-dihydropteridine diphosphate + AMP + H+ in the cytosol. 2-amino-4-hydroxy-6-hydroxymethyldihydropteridine diphosphokinase, encoded by 478749.5.peg.3909.
- 2-Amino-4-hydroxy-6-hydroxymethyl-7,8-dihydropteridine diphosphate + 4-Aminobenzoate => Dihydropteroate + Diphosphate in the cytosol. dihydropteroate synthase (EC 2.5.1.15), encoded by 478749.5.peg.3908.
- meso-2,6-Diaminoheptanedioate + H2O + NADP+ <=> H+ + L-2-Amino-6-oxopimelate + NADPH + Ammonium in the cytosol. Meso-diaminopimelate D-dehydrogenase, encoded by 478749.5.peg.2791.
- 5-Formiminotetrahydrofolate + 2 H+ <=> 5,10-Methenyltetrahydrofolate + Ammonium in the cytosol. Formiminotetrahydrofolate Cyclodeaminase (Ec 4.3.1.4), encoded by 478749.5.peg.1193.
- 5,10-Methylenetetrahydrofolate + NADP+ <=> 5,10-Methenyltetrahydrofolate + NADPH in the cytosol. Methylenetetrahydrofolate Dehydrogenase (NADP) (EC 1.5.1.5), encoded by 478749.5.peg.1192.
- 5-formyltetrahydrofolate(2-) + ATP => ADP + 5,10-Methenyltetrahydrofolate + phosphate in the cytosol. 5-Formethyltetrahydrofolate Cyclo-Ligase (EC 6.3.3.2), encoded by 478749.5.peg.1121.
- 5-Methyltetrahydrofolate + NADP+ <=> 2 H+ + 5,10-Methylenetetrahydrofolate + NADPH in the cytosol. methylenetetrahydrofolate reductase NADPH2, encoded by 478749.5.peg.177.
- 5-Methyltetrahydrofolate + NAD+ <=> 2 H+ + 5,10-Methylenetetrahydrofolate + NADH in the cytosol. 5-Methyltetrahydrofolate:NAD+ Oxidoreductase / Ec:1.5.1.20, encoded by 478749.5.peg.177.
- GTP + H2O => Formamidopyrimidine nucleoside triphosphate in the cytosol. GTP 7, 8-8, 9-Dihydrolase (EC 3.5.4.16), encoded by 478749.5.peg.3906.
- Formamidopyrimidine nucleoside triphosphate + H2O => 2,5-Diaminopyrimidine nucleoside triphosphate + Formate + H+ in the cytosol. Formamidopyrimidine Nucleoside Triphosphate 7, 8-8, 9-Dihydrolase (EC 3.5.4.16), encoded by 478749.5.peg.3906.
- 2,5-Diaminopyrimidine nucleoside triphosphate => 2,5-Diamino-6-(5-triphosphoryl-3,4-trihydroxy-2-oxopentyl)- amino-4-oxopyrimidine in the cytosol. GTP 7, 8-8, 9-Dihydrolase (EC 3.5.4.16), encoded by 478749.5.peg.3906.
- 7,8-dihydroneopterin 3-triphosphate(4-) + H2O => 2,5-Diamino-6-(5-triphosphoryl-3,4-trihydroxy-2-oxopentyl)- amino-4-oxopyrimidine in the cytosol. 2-Amino-4-Hydroxy-6- (Erythro-1, 2, 3-Trihydroxypropyl) Dihydropteridine Triphosphate 7, 8-8, 9-Dihydrolase (EC 3.5.4.16), encoded by 478749.5.peg.3906.